Nucleotide interconversion in Rothia aeria F0474
Subsystem of AGORA 1.03 Rothia aeria F0474, a genome-scale metabolic model of Rothia aeria F0474. It holds 46 reactions and 24 genes.

1. Adenylate Kinase (ADK1), EC 2.7.4.3
   AMP + ATP <=> 2 ADP  (cytosol)
   Genes: 1125724.3.peg.1705 or 1125724.3.peg.298

2. Adentylate Kinase (GTP) (ADK3), EC 2.7.4.10, 2.7.4.4
   AMP + GTP <=> ADP + GDP  (cytosol)
   Genes: 1125724.3.peg.1705 or 1125724.3.peg.298

3. Adenylate Cyclase (ADNCYC), EC 4.6.1.1
   ATP => 3,5-cyclic AMP(1-) + Diphosphate  (cytosol)
   Genes: g.24422.CDS.1879 or g.24422.CDS.1879

4. Adenosine Kinase (ADNK1), EC 2.7.1.20, 2.7.1.74
   Adenosine + ATP => ADP + AMP + H+  (cytosol)
   Genes: g.24422.CDS.475

5. ADPribose Diphosphatase (ADPRDP), EC 3.6.1.13
   ADPribose + H2O => AMP + 2 H+ + alpha-D-Ribose 5-phosphate  (cytosol)
   Genes: g.24422.CDS.703

6. Adenylosuccinate Synthase (ADSS), EC 6.3.4.4
   L-aspartate(1-) + GTP + IMP => N6-(1,2-Dicarboxyethyl)-AMP + GDP + 2 H+ + phosphate  (cytosol)
   Genes: 1125724.3.peg.553

7. 3, 5-Bisphosphate Nucleotidase (BPNT), EC 3.1.3.7, 3.1.3.97
   H2O + adenosine 3,5-bismonophosphate(4-) => AMP + phosphate  (cytosol)
   Genes: unknown gene

8. Cytidylate Kinase (CMP) (CYTK1), EC 2.7.4.14, 2.7.4.25
   ATP + CMP <=> ADP + CDP  (cytosol)
   Genes: g.24422.CDS.35

9. adenylate kinase (CTP) (ADK5)
   AMP + CTP <=> ADP + CDP  (cytosol)
   Genes: 1125724.3.peg.1705 or 1125724.3.peg.298

10. Nucleoside-Diphosphate Kinase (ATP:CDP) (NDPK3), EC 2.7.4.6
   ATP + CDP <=> ADP + CTP  (cytosol)
   Genes: g.24422.CDS.1641

11. dCTP deaminase (DCTPD2), EC 3.5.4.13
   CTP + H2O + H+ => Ammonium + UTP  (cytosol)
   Genes: g.24422.CDS.1388

12. CTP Synthase (NH3) (CTPS1), EC 6.3.4.2
   ATP + Ammonium + UTP => ADP + CTP + 2 H+ + phosphate  (cytosol)
   Genes: g.24422.CDS.3

13. Nucleoside-Diphosphate Kinase (ATP:UDP) (NDPK2), EC 2.7.4.6
   ATP + UDP <=> ADP + UTP  (cytosol)
   Genes: 1125724.3.peg.1299

14. Uridine triphosphate:AMP phosphotransferase (UTPATPT)
   AMP + UTP <=> ADP + UDP  (cytosol)
   Genes: 1125724.3.peg.1705 or 1125724.3.peg.298

15. Ribonucleoside-Diphosphate Reductase (CDP) (RNDR3), EC 1.17.4.1
   CDP + Reduced thioredoxin => dCDP + H2O + Oxidized thioredoxin  (cytosol)
   Genes: g.24422.CDS.246 and g.24422.CDS.511 and g.24422.CDS.45

16. adenylate kinase (dCTP) (ADK8)
   AMP + dCTP <=> ADP + dCDP  (cytosol)
   Genes: 1125724.3.peg.1705 or 1125724.3.peg.298

17. Cytidylate Kinase (dCMP) (CYTK2), EC 2.7.4.13, 2.7.4.14, 2.7.4.25
   ATP + dCMP <=> ADP + dCDP  (cytosol)
   Genes: g.24422.CDS.35

18. Nucleoside-Diphosphate Kinase (ATP:dCDP) (NDPK7), EC 2.7.4.6
   ATP + dCDP <=> ADP + dCTP  (cytosol)
   Genes: g.24422.CDS.1641

19. dCTP deaminase (DCTPD), EC 3.5.4.13
   dCTP + H2O + H+ => dUTP + Ammonium  (cytosol)
   Genes: g.24422.CDS.1388

20. adenylate kinase (dUTP) (ADK11)
   AMP + dUTP <=> ADP + dUDP  (cytosol)
   Genes: 1125724.3.peg.1705 or 1125724.3.peg.298

21. Nucleoside-Diphosphate Kinase (ATP:dUDP) (NDPK6), EC 2.7.4.6
   ATP + dUDP <=> ADP + dUTP  (cytosol)
   Genes: g.24422.CDS.1641

22. ATP:dUMP Phosphotransferase (URIDK3)
   ATP + dUMP <=> ADP + dUDP  (cytosol)
   Genes: g.24422.CDS.338

23. IMP Dehydrogenase (IMPD), EC 1.1.1.205
   H2O + IMP + NAD+ => H+ + NADH + Xanthosine 5-phosphate  (cytosol)
   Genes: 1125724.3.peg.1739 or 1125724.3.peg.1740

24. GMP Synthase (GMPS2), EC 6.3.5.2
   ATP + L-glutamine + H2O + Xanthosine 5-phosphate => AMP + L-glutamate(1-) + GMP + 2 H+ + Diphosphate  (cytosol)
   Genes: 1125724.3.peg.1746

25. Guanylate Kinase (GMP:ATP) (GK1), EC 2.7.4.8
   ATP + GMP <=> ADP + GDP  (cytosol)
   Genes: g.24422.CDS.338 or g.24422.CDS.338

26. guanylate kinase (GMPdATP) (GK2), EC 2.7.4.8
   dATP + GMP <=> dADP + GDP  (cytosol)
   Genes: g.24422.CDS.338

27. adenylate kinase (dATP) (ADK7)
   AMP + dATP <=> ADP + dADP  (cytosol)
   Genes: 1125724.3.peg.1705 or 1125724.3.peg.298

28. Nucleoside-Diphosphate Kinase (ATP:dADP) (NDPK8), EC 2.7.4.6
   ATP + dADP <=> ADP + dATP  (cytosol)
   Genes: g.24422.CDS.1641

29. ATP:AMP Phosphotransferase Ec:2.7.4.11 (r0345)
   ATP + dAMP(2-) <=> ADP + dADP  (cytosol)
   Genes: g.24422.CDS.321 or g.24422.CDS.1515

30. Nucleoside-Diphosphate Kinase (ATP:GDP) (NDPK1), EC 2.7.4.6
   ATP + GDP <=> ADP + GTP  (cytosol)
   Genes: g.24422.CDS.1641

31. Ribonucleoside-Diphosphate Reductase (ADP) (RNDR1), EC 1.17.4.1
   ADP + Reduced thioredoxin => dADP + H2O + Oxidized thioredoxin  (cytosol)
   Genes: g.24422.CDS.45 and g.24422.CDS.511 and g.24422.CDS.246

32. Ribonucleoside-Diphosphate Reductase (GDP) (RNDR2), EC 1.17.4.1
   GDP + Reduced thioredoxin => dGDP + H2O + Oxidized thioredoxin  (cytosol)
   Genes: g.24422.CDS.45 and g.24422.CDS.511 and g.24422.CDS.246

33. adenylate kinase (dGTP) (ADK9)
   AMP + dGTP <=> ADP + dGDP  (cytosol)
   Genes: 1125724.3.peg.1705 or 1125724.3.peg.298

34. Deoxyguanylate Kinase (dGMP:ATP) (DGK1), EC 2.7.4.12, 2.7.4.13, 2.7.4.8
   ATP + dGMP <=> ADP + dGDP  (cytosol)
   Genes: g.24422.CDS.338 or g.24422.CDS.338

35. Nucleoside-Diphosphate Kinase (ATP:dGDP) (NDPK5), EC 2.7.4.6
   ATP + dGDP <=> ADP + dGTP  (cytosol)
   Genes: g.24422.CDS.1641

36. Nucleoside triphosphate tripolyhydrolase (NTPTP1), EC 3.1.5.1
   dGTP + H2O => Deoxyguanosine + triphosphate(5-)  (cytosol)
   Genes: g.24422.CDS.1373

37. ATP:Deoxyguanosine 5-Phosphotransferase (r0456)
   ATP + Deoxyguanosine => ADP + dGMP + H+  (cytosol)

38. adenylate kinase (Inorganic triphosphate) (ADK2), EC 2.7.4.3
   AMP + triphosphate(5-) <=> ADP + Diphosphate  (cytosol)
   Genes: g.24422.CDS.1515 or g.24422.CDS.321

39. Ribonucleoside-Diphosphate Reductase (UDP) (RNDR4), EC 1.17.4.1
   Reduced thioredoxin + UDP => dUDP + H2O + Oxidized thioredoxin  (cytosol)
   Genes: g.24422.CDS.511 and g.24422.CDS.45 and g.24422.CDS.246

40. Thymidylate Synthase (TMDS), EC 2.1.1.45
   dUMP + 5,10-Methylenetetrahydrofolate => 7,8-Dihydrofolate + dTMP  (cytosol)
   Genes: g.24422.CDS.889

41. DTMP Kinase (DTMPK), EC 2.7.4.12, 2.7.4.13, 2.7.4.9
   ATP + dTMP => ADP + dTDP  (cytosol)
   Genes: g.24422.CDS.944

42. adenylate kinase (dTTP) (ADK10)
   AMP + dTTP <=> ADP + dTDP  (cytosol)
   Genes: 1125724.3.peg.1705 or 1125724.3.peg.298

43. Nucleoside-Diphosphate Kinase (ATP:dTDP) (NDPK4), EC 2.7.4.6
   ATP + dTDP <=> ADP + dTTP  (cytosol)
   Genes: g.24422.CDS.1641

44. UMP Kinase (UMPK), EC 2.7.4.14, 2.7.4.22, 2.7.4.4
   ATP + UMP <=> ADP + UDP  (cytosol)
   Genes: 1125724.3.peg.2020

45. ITPcytidine 5-phosphotransferase (CYTDK3)
   Cytidine + ITP(3-) => CMP + H+ + IDP(3-)  (cytosol)
   Genes: g.24422.CDS.35

46. Nucleoside-Diphosphate Kinase (ATP:IDP) (NDPK9), EC 2.7.4.6
   ATP + IDP(3-) <=> ADP + ITP(3-)  (cytosol)
   Genes: g.24422.CDS.1641